712888.0 (lanl/friendlyNets): Lysine biosynthesis
Organism: Actinobaculum sp. oral taxon 183
12 reactions and 9 genes.
The model file names no subsystems; reactions are grouped by the subsystem or pathway that their identifiers have in BiGG, VMH, KEGG or MetaCyc, so a group may be only a fragment of its pathway.

- N-Succinyl-L-2,6-diaminopimelate + 2-Oxoglutarate ⇌ N-Succinyl-L-2-amino-6-oxopimelate + L-Glutamate in the cytosol. N-Succinyl-L-2,6-diaminoheptanedioate:2-oxoglutarate amino-transferase (EC 2.6.1.17), encoded by ERH14870.1.
- H2O + N-Succinyl-L-2,6-diaminopimelate ⇌ Succinate + LL-2,6-Diaminopimelate in the cytosol. N-Succinyl-LL-2,6-diaminoheptanedioate amidohydrolase (EC 3.5.1.18), encoded by ERH16673.1 or ERH16812.1.
- LL-2,6-Diaminopimelate ⇌ meso-2,6-Diaminopimelate in the cytosol. LL-2,6-Diaminoheptanedioate 2-epimerase (EC 5.1.1.7), encoded by ERH17089.1.
- H+ + meso-2,6-Diaminopimelate → CO2 + L-Lysine in the cytosol. meso-2,6-diaminoheptanedioate carboxy-lyase (L-lysine-forming) (EC 4.1.1.20), encoded by ERH18786.1.
- ATP + meso-2,6-Diaminopimelate + UDP-N-acetylmuramoyl-L-alanyl-D-glutamate → ADP + Phosphate + H+ + UDP-N-acetylmuramoyl-L-alanyl-D-gamma-glutamyl-meso-2-6-diaminopimelate in the cytosol. UDP-N-acetylmuramoyl-L-alanyl-D-glutamate:(L)-meso-2,6-diaminoheptanedioate gamma-ligase (ADP-forming) (EC 6.3.2.13), no gene assigned.
- ATP + Ala-Ala + UDP-N-acetylmuramoyl-L-alanyl-D-gamma-glutamyl-meso-2-6-diaminopimelate → ADP + Phosphate + H+ + UDP-N-acetylmuramoyl-L-alanyl-D-glutamyl-6-carboxy-L-lysyl-D-alanyl- D-alanine in the cytosol. UDP-N-acetylmuramoyl-L-alanyl-D-glutamyl-meso-2,6-diaminoheptanedioate:D-alanyl-D-alanine ligase(ADP-forming) (EC 6.3.2.10, 6.3.2.15), encoded by ERH15011.1.
- Pyruvate + L-Aspartate4-semialdehyde ⇌ (2S,4S)-4-Hydroxy-2,3,4,5-tetrahydrodipicolinate + H2O + H+ in the cytosol. L-aspartate-4-semialdehyde hydro-lyase [adding pyruvate and cyclizing; (2S,4S)-4-hydroxy-2,3,4,5-tetrahydrodipicolinate-forming] (EC 4.3.3.7), encoded by ERH17076.1.
- H2O + NADP + tetrahydrodipicolinate ⇌ NADPH + H+ + (2S,4S)-4-Hydroxy-2,3,4,5-tetrahydrodipicolinate in the cytosol. 2,3,4,5-tetrahydrodipicolinate:NADP+ 4-oxidoreductase, encoded by ERH17074.1.
- H2O + NAD + tetrahydrodipicolinate ⇌ NADH + H+ + (2S,4S)-4-Hydroxy-2,3,4,5-tetrahydrodipicolinate in the cytosol. 2,3,4,5-tetrahydrodipicolinate:NAD+ 4-oxidoreductase (EC 1.17.1.8), encoded by ERH17074.1.
- L-2-Amino-6-oxopimelate → H2O + H+ + tetrahydrodipicolinate in the cytosol. rxn03012 (EC 3.5.99.-), no gene assigned.
- tetrahydrodipicolinate + H2O + Succinyl-CoA → CoA + N-Succinyl-L-2-amino-6-oxopimelate in the cytosol. Succinyl-CoA:2,3,4,5-tetrahydropyridine-2,6-dicarboxylate N-succinyltransferase (EC 2.3.1.117), encoded by ERH14868.1.
- NADP + tetrahydrodipicolinate ⇌ NADPH + H+ + Dihydrodipicolinate in the cytosol. 2,3,4,5-Tetrahydrodipicolinate:NADP+ oxidoreductase (EC 1.3.1.26), encoded by ERH17074.1.

Genes: ERH17089.1, ERH18786.1, ERH14870.1, ERH15011.1, ERH14868.1, ERH17074.1, ERH16673.1, ERH16812.1, ERH17076.1